Lysine metabolism in Bifidobacterium pullorum DSM 20433
Subsystem of AGORA2 Bifidobacterium pullorum DSM 20433, a genome-scale metabolic model of Bifidobacterium pullorum DSM 20433, version 2.01. It holds 6 reactions and 5 genes.

reaction | equation | compartment | EC | gene rule | PMID
L2A6ODs: L-2-Amino-6-oxopimelate conversion to 2,3,4,5-Tetrahydrodipicolinate (spontaneous) | L-2-Amino-6-oxopimelate -> H2O + H+ + 2,3,4,5-Tetrahydrodipicolinate | cytosol | - | - | -
THDPS: tetrahydrodipicolinate succinylase | H2O + Succinyl-CoA + 2,3,4,5-Tetrahydrodipicolinate -> CoA + N-Succinyl-2-L-amino-6-oxoheptanedioate | cytosol | 2.3.1.117 | OU11_RS01295 | -
SDPTA: succinyldiaminopimelate transaminase | 2-Oxoglutarate + N-Succinyl-LL-2,6-diaminoheptanedioate <-> L-glutamate + N-Succinyl-2-L-amino-6-oxoheptanedioate | cytosol | 2.6.1.17 | OU11_RS00310 | -
SDPDS: succinyl-diaminopimelate desuccinylase | H2O + N-Succinyl-LL-2,6-diaminoheptanedioate -> LL-2,6-Diaminoheptanedioate + Succinate | cytosol | 3.5.1.18 | OU11_RS02550 | -
DAPE: diaminopimelate epimerase | LL-2,6-Diaminoheptanedioate <-> meso-2,6-Diaminoheptanedioate | cytosol | 5.1.1.7 | OU11_RS04675 | -
DAPDC: diaminopimelate decarboxylase | meso-2,6-Diaminoheptanedioate + H+ -> CO2 + L-lysine | cytosol | 4.1.1.20 | OU11_RS06325 | -

Genes: OU11_RS06325, OU11_RS04675, OU11_RS02550, OU11_RS00310, OU11_RS01295